One subsystem of AGORA2 Blautia nov ERR2230061, a genome-scale metabolic model of Blautia nov ERR2230061, version 2.01: 8 reactions and 7 genes.

- apoprotein + CoA → acyl carrier protein + H+ + adenosine 3,5-bismonophosphate(4-) in the cytosol. acyl-carrier protein synthase (EC 2.7.8.7), no gene assigned.
- 2-Dehydropantoate + H+ + NADPH ⇌ NADP+ + (R)-Pantoate in the cytosol. 2 dehydropantoate 2 reductase (EC 1.1.1.169), encoded by ERR2230061.contigs.RAST.CDS.1578 or (ERR2230061.contigs.RAST.CDS.2605 or ERR2230061.contigs.RAST.CDS.2929).
- ATP + (R)-Pantothenate → D-4-Phosphopantothenate + ADP + H+ in the cytosol. Pantothenate Kinase (EC 2.7.1.33), encoded by ERR2230061.contigs.RAST.CDS.1690.
- D-4-Phosphopantothenate + ATP + L-cysteine → N-((R)-4-Phosphopantothenoyl)-L-cysteine + AMP + H+ + Diphosphate in the cytosol. Phosphopantothenate-Cysteine Ligase (EC 6.3.2.-, 6.3.2.5), encoded by ERR2230061.contigs.RAST.CDS.1688.
- N-((R)-4-Phosphopantothenoyl)-L-cysteine + H+ → CO2 + Pantetheine 4-phosphate in the cytosol. Phosphopantothenoylcysteine Decarboxylase (EC 4.1.1.36), encoded by ERR2230061.contigs.RAST.CDS.1688 and ERR2230061.contigs.RAST.CDS.1688.
- ATP + H+ + Pantetheine 4-phosphate → Dephospho-CoA + Diphosphate in the cytosol. Phosphopantetheine Adenylyltransferase (Ec 2.7.7.3), encoded by ERR2230061.contigs.RAST.CDS.2128.
- ATP + Dephospho-CoA → ADP + CoA + H+ in the cytosol. Dephospho Coenzyme A Kinase (EC 2.7.1.24), encoded by ERR2230061.contigs.RAST.CDS.1727.
- D-4-Phosphopantothenate + CTP + L-cysteine → N-((R)-4-Phosphopantothenoyl)-L-cysteine + CMP + H+ + Diphosphate in the cytosol. (R)-4-Phosphopantothenate:L-Cysteine Ligase Ec:6.3.2.5, encoded by ERR2230061.contigs.RAST.CDS.1688.

Genes: ERR2230061.contigs.RAST.CDS.1727, ERR2230061.contigs.RAST.CDS.1578, ERR2230061.contigs.RAST.CDS.2605, ERR2230061.contigs.RAST.CDS.2929, ERR2230061.contigs.RAST.CDS.1690, ERR2230061.contigs.RAST.CDS.1688, ERR2230061.contigs.RAST.CDS.2128

Subsystem: CoA synthesis